Butanoate metabolism in an organism or community that the file does not name
Subsystem of lane122s000517_bin.1.p (franciscozorrilla/soil_auxo), a genome-scale metabolic model of an organism or community that the file does not name. It holds 4 reactions and 5 genes.
The model file names no subsystems; reactions are grouped by the subsystem or pathway that their identifiers have in BiGG, VMH, KEGG or MetaCyc, so a group may be only a fragment of its pathway.

1. R R  butanediol dehydrogenase (BTDD_RR), EC 1.1.1.4
   R R 2 3 Butanediol + NAD+ ⇌ R Acetoin + H+ + NADH  (cytosol)
   Genes: NODE_3_length_725817_cov_52_494282_614
   MetaNetX MNXR96327

2. Butyrate kinase (BUTKr), EC 2.7.2.7
   ATP + Butyrate (n-C4:0) ⇌ ADP + Butanoyl phosphate  (cytosol)
   Genes: NODE_3_length_725817_cov_52_494282_345
   MetaNetX MNXR96349

3. Phosphate butyryltransferase (PBUTT), EC 2.3.1.19
   Butanoyl-CoA + Phosphate ⇌ Butanoyl phosphate + CoA  (cytosol)
   Genes: NODE_2_length_853550_cov_63_413624_647 or NODE_3_length_725817_cov_52_494282_347
   Rhea 20892, 20893; KEGG R01174; MetaNetX MNXR102390

4. HCO3 equilibration reaction (HCO3E), EC 4.2.1.1
   CO2 + H2O ⇌ H+ + Bicarbonate  (cytosol)
   Genes: NODE_9_length_105976_cov_59_640724_97 (can also be spontaneous)
   Rhea 10748, 10749; KEGG R00132, R10092; MetaNetX MNXR100482

Genes: NODE_3_length_725817_cov_52_494282_614, NODE_3_length_725817_cov_52_494282_345, NODE_9_length_105976_cov_59_640724_97, NODE_2_length_853550_cov_63_413624_647, NODE_3_length_725817_cov_52_494282_347